succinate to cytochrome bo oxidase electron transfer in Serinicoccus marinus
Subsystem of Serinicoccus-marinus (paromita98/RECONSTRUCTION-OF-GENOME-SCALE-METABOLIC-MODEL), a genome-scale metabolic model of Serinicoccus marinus. It holds 6 reactions and 1 gene.

1. fumarate reductase, EC 1.3.5.1
   Fumarate + Menaquinol 8 => Succinate + Menaquinone 8  (cytosol)
   Genes: NZ_CP043808_1_520399_521127

2. fumarate reductase complex (i.e. FRD, involved in anaerobic respiration, repressed in aerobic respiration), EC 1.3.5.1
   Succinate + Ubiquinone-8 => Fumarate + Ubiquinol-8  (cytosol)

3. fumarate reductase, EC 1.3.5.1
   Fumarate + 2-Demethylmenaquinol 8 => Succinate + 2-Demethylmenaquinone 8  (cytosol)
   Genes: NZ_CP043808_1_520399_521127

4. Succinic dehydrogenase, EC 1.3.5.1
   Succinate + Ubiquinone-6 => Fumarate + Ubiquinol-6  (cytosol)

5. succinate dehydrogenase (menaquinol 7:0 proton), EC 1.3.5.1
   Fumarate [cytosol] + mql7 [extracellular space] <=> Succinate [cytosol] + Menaquinone 7 [extracellular space]
   Genes: NZ_CP043808_1_520399_521127

6. succinate dehydrogenase (methylmenaquinol 7: 0proton), EC 1.3.5.1
   Fumarate [cytosol] + methymenaquinol 7 [extracellular space] => Succinate [cytosol] + methylmenaquinone 7 [extracellular space]
   Genes: NZ_CP043808_1_520399_521127